One subsystem of SRR9275004.asm1 (Gibbons-Lab/2021_microbiome_course_data), a genome-scale metabolic model of an organism or community that the file does not name: 8 reactions and 3 genes.
The model file names no subsystems; reactions are grouped by the subsystem or pathway that their identifiers have in BiGG, VMH, KEGG or MetaCyc, so a group may be only a fragment of its pathway.

reaction | equation | compartment | EC | gene rule | PMID
NAD kinase  GTP | GTP + NAD+ → GDP + H+ + NADP+ | cytosol | 2.7.1.23 | k141_28_84 | -
NAD kinase  dATP | DATP + NAD+ → DADP + H+ + NADP+ | cytosol | 2.7.1.23 | k141_28_84 | -
NAD kinase  dGTP | DGTP + NAD+ → DGDP + H+ + NADP+ | cytosol | 2.7.1.23 | k141_28_84 | -
NAD kinase  dCTP | DCTP + NAD+ → DCDP + H+ + NADP+ | cytosol | 2.7.1.23 | k141_28_84 | -
NAD kinase  dTTP | DTTP + NAD+ → DTDP + H+ + NADP+ | cytosol | 2.7.1.23 | k141_28_84 | -
Phosphoribosylformylglycinamidine synthase | ATP + N2-Formyl-N1-(5-phospho-D-ribosyl)glycinamide + L-Glutamine + H2O → ADP + 2-(Formamido)-N1-(5-phospho-D-ribosyl)acetamidine + L-Glutamate + 2 H+ + Phosphate | cytosol | 6.3.5.3 | k141_28_150 | -
Phosphoribosylaminoimidazole synthetase | ATP + 2-(Formamido)-N1-(5-phospho-D-ribosyl)acetamidine → ADP + 5-amino-1-(5-phospho-D-ribosyl)imidazole + H+ + Phosphate | cytosol | 6.3.3.1 | k141_28_166 | -
Uricase | 2 H2O + O2 + Urate → Allantoin + CO2 + Hydrogen peroxide | cytosol | 1.7.3.3 | - | -

Genes: k141_28_84, k141_28_166, k141_28_150

Subsystem: Nucleotides and nucleic acids